One subsystem of 376_genome (pavan-kumar-s/community_modelling), a genome-scale metabolic model of an organism or community that the file does not name: 5 reactions and 2 genes.

- H2O + Glycerone-phosphate -> Phosphate + Glycerone in the cytosol. Glycerone phosphate phosphohydrolase (alkaline optimum) (EC 3.1.3.2), encoded by NODE_2_739199_740698 or NODE_9_167640_165874.
- H2O + Thiamine phosphate -> Phosphate + Thiamin in the cytosol. thiamin monophosphate phosphohydrolase (EC 3.1.3.2), encoded by NODE_2_739199_740698 or NODE_9_167640_165874.
- H2O + 4-Nitrophenyl phosphate -> Phosphate + PNP in the cytosol. 4-Nitrophenyl phosphate phosphohydrolase (EC 3.1.3.2), encoded by NODE_2_739199_740698 or NODE_9_167640_165874.
- 3 H2O + 7,8-Dihydroneopterin 3'-triphosphate -> 2 H+ + 3 Phosphate + Dihydroneopterin in the cytosol. 2-Amino-4-hydroxy-6-(erythro-1,2,3-trihydroxypropyl) dihydropteridine triphosphate phosphohydrolase (alkaline optimum) (EC 3.1.3.2, 3.1.3.1), encoded by NODE_2_739199_740698 or NODE_9_167640_165874.
- H2O + ethylphosphate -> Phosphate + Ethanol in the cytosol. alkaline phosphatase (EC 3.1.3.2, 3.1.3.1), encoded by NODE_2_739199_740698 or NODE_9_167640_165874.

Subsystem: diethylphosphate degradation